Nitrogen cycle - Erythranthe guttata (spotted monkey flower)
KEGG pathway egt01310
Organism: Erythranthe guttata (spotted monkey flower) (Eukaryotes > Plants > Eudicots > Lopseed family)
Projected from a reference pathway through KEGG orthologs, so not all of it need apply to this organism.
Class: Pathway map

## Assimilatory nitrate reduction, nitrate => ammonia (module M00531, complete in this genome)
1) Nitrate => Nitrite. Nitrite + NAD+ + H2O <=> Nitrate + NADH + H+ (R00794, EC 1.7.1.1, 1.7.1.2). Catalysed by nitrate reductase (NAD(P)H): 105974302. Alternatively: Nitrite + NADP+ + H2O <=> Nitrate + NADPH + H+ (R00796, EC 1.7.1.2, 1.7.1.3). Catalysed by nitrate reductase (NAD(P)H): 105974302.
2) Nitrite => Ammonia. Ammonia + 2 H2O + 6 Oxidized ferredoxin <=> Nitrite + 6 Reduced ferredoxin + 6 H+ (R00790, EC 1.7.7.1). Catalysed by ferredoxin-nitrite reductase: NIR1 (105957557).

## Modules complete in this genome
- Assimilatory nitrate reduction, nitrate => ammonia (M00531)
